One subsystem of Path2Models BMID000000140866, a genome-scale metabolic model of Calditerrivibrio nitroreducens (strain DSM 19672 / NBRC 101217 / Yu37-1): 13 reactions and 20 genes.
The model assigns no subsystems; reactions are grouped by the KEGG pathway of their KEGG reaction, so a group may be only a fragment of its pathway. Arrows are two-way because the pipeline did not curate directions.

1. D-fructose-1,6-bisphosphate D-glyceraldehyde-3-phosphate-lyase (glycerone-phosphate-forming), EC 4.1.2.13
   D-fructofuranose 1,6-bisphosphate(4-) <-> D-glyceraldehyde 3-phosphate + glycerone phosphate  (intracellular)
   Genes: Calni_1933 or MetaCyc_GHD1_1981_MONOMER

2. Sedoheptulose-7-phosphate:D-glyceraldehyde-3-phosphate glycolaldehyde transferase, EC 2.2.1.1
   sedoheptulose 7-phosphate(2-) + D-glyceraldehyde 3-phosphate <-> D-xylulose 5-phosphate(2-) + D-ribose 5-phosphate  (intracellular)
   Genes: Calni_0419 or MetaCyc_GHD1_428_MONOMER

3. ATP:D-ribose-5-phosphate diphosphotransferase, EC 2.7.6.1
   H(+) + AMP + 5-phosphoribosyl diphosphate <-> ATP + D-ribose 5-phosphate  (intracellular)
   Genes: Calni_0239 or MetaCyc_GHD1_242_MONOMER

4. D-ribose-5-phosphate aldose-ketose-isomerase, EC 5.3.1.20, 5.3.1.6
   D-ribulose 5-phosphate(2-) <-> D-ribose 5-phosphate  (intracellular)
   Genes: Calni_0593 or MetaCyc_GHD1_603_MONOMER

5. D-Ribose 1,5-phosphomutase, EC 5.4.2.2, 5.4.2.7
   alpha-D-ribose 1-phosphate(2-) <-> D-ribose 5-phosphate  (intracellular)
   Genes: Calni_1381 or Calni_1989

6. D-Ribulose-5-phosphate 3-epimerase, EC 5.1.3.1
   D-xylulose 5-phosphate(2-) <-> D-ribulose 5-phosphate(2-)  (intracellular)
   Genes: Calni_1278 or MetaCyc_GHD1_1302_MONOMER

7. D-Fructose 6-phosphate:D-glyceraldehyde-3-phosphate glycolaldehyde transferase, EC 2.2.1.1
   D-xylulose 5-phosphate(2-) + D-erythrose 4-phosphate(2-) <-> D-glyceraldehyde 3-phosphate + beta-D-fructofuranose 6-phosphate(2-)  (intracellular)
   Genes: Calni_0419 or MetaCyc_GHD1_428_MONOMER

8. sedoheptulose-7-phosphate:D-glyceraldehyde-3-phosphate glyceronetransferase, EC 2.2.1.2
   D-erythrose 4-phosphate(2-) + beta-D-fructofuranose 6-phosphate(2-) <-> sedoheptulose 7-phosphate(2-) + D-glyceraldehyde 3-phosphate  (intracellular)
   Genes: Calni_1031 or MetaCyc_GHD1_1050_MONOMER

9. ATP:D-fructose-6-phosphate 1-phosphotransferase, EC 2.7.1.11
   H(+) + D-fructofuranose 1,6-bisphosphate(4-) + ADP <-> ATP + beta-D-fructofuranose 6-phosphate(2-)  (intracellular)
   Genes: Calni_1216 or Calni_1385 or MetaCyc_GHD1_1240_MONOMER

10. D-Fructose-1,6-bisphosphate 1-phosphohydrolase, EC 3.1.3.11
   H2O + D-fructofuranose 1,6-bisphosphate(4-) <-> beta-D-fructofuranose 6-phosphate(2-) + phosphate  (intracellular)
   Genes: Calni_1385 or Calni_1216 or MetaCyc_GHD1_1418_MONOMER

11. alpha-D-Glucose 6-phosphate ketol-isomerase, EC 5.3.1.9
   beta-D-fructofuranose 6-phosphate(2-) <-> alpha-D-glucose 6-phosphate(2-)  (intracellular)
   Genes: Calni_1448 or MetaCyc_GHD1_1482_MONOMER

12. alpha-D-Glucose 6-phosphate ketol-isomerase, EC 5.1.3.15, 5.3.1.9
   alpha-D-glucose 6-phosphate(2-) <-> beta-D-glucose 6-phosphate(2-)  (intracellular)
   Genes: Calni_1448

13. ADP:D-fructose-6-phosphate 1-phosphotransferase, EC 2.7.1.146
   H(+) + AMP + D-fructofuranose 1,6-bisphosphate(4-) <-> ADP + beta-D-fructofuranose 6-phosphate(2-)  (intracellular)
   Genes: Calni_1216 or Calni_1385

Genes: Calni_1933, MetaCyc_GHD1_1981_MONOMER, Calni_1216, Calni_1385, MetaCyc_GHD1_1240_MONOMER, MetaCyc_GHD1_1418_MONOMER, Calni_1448, MetaCyc_GHD1_1482_MONOMER, Calni_0239, MetaCyc_GHD1_242_MONOMER, Calni_0419, MetaCyc_GHD1_428_MONOMER, Calni_0593, MetaCyc_GHD1_603_MONOMER, Calni_1278, MetaCyc_GHD1_1302_MONOMER, Calni_1031, MetaCyc_GHD1_1050_MONOMER, Calni_1381, Calni_1989

Subsystem: Pentose phosphate pathway